Path2Models BMID000000141828: Nitrogen metabolism
Organism: Dehalococcoides sp. (strain GT)
8 reactions and 11 genes.
The model assigns no subsystems; reactions are grouped by the KEGG pathway of their KEGG reaction, so a group may be only a fragment of its pathway. Arrows are two-way because the pipeline did not curate directions.

- H(+) + L-glutamine zwitterion + ADP + phosphate ⇌ NH4(+) + ATP + L-glutamate in the intracellular. L-Glutamate:ammonia ligase (ADP-forming) (EC 6.3.1.2), encoded by DehalGT_0906 or DehalGT_1293 or MetaCyc_GHAK_940_MONOMER or MetaCyc_GHAK_1340_MONOMER.
- H(+) + 2-oxoglutarate + L-glutamine zwitterion + NADPH ⇌ NADP(+) + 2 L-glutamate in the intracellular. L-Glutamate:NADP+ oxidoreductase (transaminating) (EC 1.4.1.13), encoded by DehalGT_0037 or MetaCyc_GHAK_37_MONOMER or MetaCyc_GHAK_944_MONOMER or MetaCyc_GHAK_945_MONOMER.
- H(+) + NADH(2-) + 2-oxoglutarate + L-glutamine zwitterion ⇌ NAD(+) + 2 L-glutamate in the intracellular. L-glutamate:NAD+ oxidoreductase (transaminating) (EC 1.4.1.14), encoded by DehalGT_0037 or MetaCyc_GHAK_37_MONOMER or MetaCyc_GHAK_944_MONOMER.
- H2O + NAD(+) + L-glutamate ⇌ H(+) + NADH(2-) + NH4(+) + 2-oxoglutarate in the intracellular. L-glutamate:NAD+ oxidoreductase (deaminating) (EC 1.4.1.2, 1.4.1.3, 1.4.1.4), encoded by DehalGT_0037.
- H2O + NADP(+) + L-glutamate ⇌ H(+) + NH4(+) + 2-oxoglutarate + NADPH in the intracellular. L-Glutamate:NADP+ oxidoreductase (deaminating) (EC 1.4.1.13, 1.4.1.2, 1.4.1.3, 1.4.1.4), encoded by DehalGT_0037 or MetaCyc_GHAK_37_MONOMER or MetaCyc_GHAK_944_MONOMER or MetaCyc_GHAK_945_MONOMER.
- 2 H(+) + 2 reduced ferredoxin + 2-oxoglutarate + L-glutamine zwitterion ⇌ 2 oxidized ferredoxin + 2 L-glutamate in the intracellular. L-glutamate:ferredoxin oxidoreductase (transaminating) (EC 1.4.7.1), encoded by MetaCyc_GHAK_37_MONOMER or MetaCyc_GHAK_944_MONOMER.
- 3 H(+) + carbamoyl phosphate(2-) + 2 ADP + phosphate ⇌ CO(2) + NH4(+) + H2O + 2 ATP in the intracellular. Carbon-dioxide:ammonia ligase (ADP-forming,carbamate-phosphorylating) (EC 6.3.4.16), encoded by MetaCyc_GHAK_978_MONOMER or MetaCyc_GHAK_979_MONOMER.
- H(+) + bicarbonate ⇌ CO(2) + H2O in the intracellular. carbonate hydro-lyase (carbon-dioxide-forming) (EC 1.6.5.4, 4.2.1.1), encoded by DehalGT_0902.

Genes: DehalGT_0037, MetaCyc_GHAK_37_MONOMER, MetaCyc_GHAK_944_MONOMER, MetaCyc_GHAK_945_MONOMER, DehalGT_0906, DehalGT_1293, MetaCyc_GHAK_940_MONOMER, MetaCyc_GHAK_1340_MONOMER, DehalGT_0902, MetaCyc_GHAK_978_MONOMER, MetaCyc_GHAK_979_MONOMER